Pentose phosphate pathway in Lachnospira nov ERR1022391
Subsystem of AGORA2 Lachnospira nov ERR1022391, a genome-scale metabolic model of Lachnospira nov ERR1022391, version 2.01. It holds 15 reactions and 15 genes.
Reactions are grouped by the subsystem they have in other AGORA2 strains.

- 2-Dehydro-3-deoxy-D-gluconate 6-phosphate ⇌ Glyceraldehyde 3-phosphate + Pyruvate in the cytoplasm. 2-dehydro-3-deoxy-D-gluconate-6-phosphate (EC 4.1.2.14), encoded by ERR1022391.contigs.RAST.CDS.2394 and ERR1022391.contigs.RAST.CDS.2394.
- 2-deoxy-D-ribose 5-phosphate(2-) ⇌ Acetaldehyde + Glyceraldehyde 3-phosphate in the cytoplasm. 2-Deoxy-D-ribose-5-phosphate acetaldehyde-lyase (EC 4.1.2.4), encoded by ERR1022391.contigs.RAST.CDS.3170.
- Glyceraldehyde 3-phosphate + Sedoheptulose 7-phosphate ⇌ D-Erythrose 4-phosphate + D-Fructose 6-phosphate in the cytoplasm. Transaldolase (EC 2.2.1.2), encoded by ERR1022391.contigs.RAST.CDS.1599.
- Sedoheptulose 1,7-bisphosphate ⇌ Dihydroxyacetone phosphate + D-Erythrose 4-phosphate in the cytoplasm. Sedoheptulose 1,7-bisphosphate D-glyceraldehyde-3-phosphate-lyase (EC 4.1.2.13), encoded by ERR1022391.contigs.RAST.CDS.1827.
- D-Erythrose 4-phosphate + D-xylulose 5-phosphate(2-) ⇌ D-Fructose 6-phosphate + Glyceraldehyde 3-phosphate in the cytoplasm. Transketolase (EC 2.2.1.1), encoded by ERR1022391.contigs.RAST.CDS.312.
- alpha-D-Ribose 5-phosphate + D-xylulose 5-phosphate(2-) ⇌ Glyceraldehyde 3-phosphate + Sedoheptulose 7-phosphate in the cytoplasm. Transketolase (EC 2.2.1.1), encoded by ERR1022391.contigs.RAST.CDS.312.
- ATP + Sedoheptulose 7-phosphate → ADP + H+ + Sedoheptulose 1,7-bisphosphate in the cytoplasm. ATPSedoheptulose 7-phosphate 1-phosphotransferase (EC 2.7.1.11), encoded by ERR1022391.contigs.RAST.CDS.1687 or ERR1022391.contigs.RAST.CDS.3182.
- ATP + D-gluconate → 6-Phospho-D-gluconate + ADP + H+ in the cytoplasm. gluconokinase (EC 2.7.1.12), encoded by ERR1022391.contigs.RAST.CDS.1464.
- 6-phospho-D-glucono-1,5-lactone + H2O → 6-Phospho-D-gluconate + H+ in the cytoplasm. 6-Phosphogluconolactonase (EC 3.1.1.31), encoded by ERR1022391.contigs.RAST.CDS.2987.
- alpha-D-Ribose 1-phosphate ⇌ alpha-D-Ribose 5-phosphate in the cytoplasm. Phosphopentomutase (EC 5.4.2.-, 5.4.2.2, 5.4.2.7), encoded by ERR1022391.contigs.RAST.CDS.2199.
- ATP + alpha-D-Ribose 5-phosphate ⇌ AMP + H+ + 5-Phospho-alpha-D-ribose 1-diphosphate in the cytoplasm. Phosphoribosylpyrophosphate Synthetase (EC 2.7.6.1), encoded by ERR1022391.contigs.RAST.CDS.829.
- alpha-D-Ribose 5-phosphate ⇌ D-ribulose 5-phosphate(2-) in the cytoplasm. Ribose-5-Phosphate Isomerase (EC 5.3.1.6), encoded by ERR1022391.contigs.RAST.CDS.809.
- D-ribulose 5-phosphate(2-) ⇌ D-xylulose 5-phosphate(2-) in the cytoplasm. Ribulose 5-Phosphate 3-Epimerase (EC 5.1.3.1), encoded by ERR1022391.contigs.RAST.CDS.2808 or ERR1022391.contigs.RAST.CDS.2532.
- ATP + D-xylulose → ADP + H+ + D-xylulose 5-phosphate(2-) in the cytoplasm. Xylulokinase (EC 2.7.1.17), encoded by ERR1022391.contigs.RAST.CDS.1600.
- 2-Deoxy-D-ribose 1-phosphate ⇌ 2-deoxy-D-ribose 5-phosphate(2-) in the cytoplasm. 2-Deoxy-D-Ribose 1-Phosphate 1, 5-Phosphomutase Ec:5.4.2.7, encoded by ERR1022391.contigs.RAST.CDS.2199.